Methionine Metabolism in an organism or community that the file does not name
Subsystem of SRR9206447.asm1 (Gibbons-Lab/2021_microbiome_course_data), a genome-scale metabolic model of an organism or community that the file does not name. It holds 27 reactions and 19 genes.
The model file names no subsystems; reactions are grouped by the subsystem or pathway that their identifiers have in BiGG, VMH, KEGG or MetaCyc, so a group may be only a fragment of its pathway.

reaction | equation | compartment | EC | gene rule | PMID
ARD_1: Acireductone dioxygenase | 1,2-Dihydroxy-5-(methylthio)pent-1-en-3-one + O2 → 4-Methylthio-2-oxobutanoate + Formate + H+ | cytosol | 1.13.11.54 | - | -
ARAT: Methionine transaminase | 4-Methylthio-2-oxobutanoate + L-Glutamate ⇌ 2-Oxoglutarate + H+ + L-Methionine | cytosol | 2.6.1.5, 2.6.1.57 | k141_17_100 or k141_30_11 | -
METAT: Methionine adenosyltransferase | ATP + H2O + L-Methionine → S-Adenosyl-L-methionine + Phosphate + Diphosphate | cytosol | 2.5.1.6 | k141_45_50 | -
CYTOM: Cytosine 5 methyltransferase | S-Adenosyl-L-methionine + Cytosine ⇌ 5-Methylcytosine + S-Adenosyl-L-homocysteine + H+ | cytosol | 2.1.1.37 | - | -
AHCYSNS: S-adenosylhomocysteine nucleosidase | S-Adenosyl-L-homocysteine + H2O → Adenine + S-Ribosyl-L-homocysteine | cytosol | 3.2.2.9 | k141_34_11 | -
AHCi: Adenosylhomocysteinase | S-Adenosyl-L-homocysteine + H2O ⇌ Adenosine + L-Homocysteine | cytosol | 3.3.1.1 | k141_94_38 | -
CYSTS: Cystathionine beta synthase | L-Homocysteine + L-Serine → L-Cystathionine + H2O | cytosol | 4.2.1.22 | k141_18_11 or k141_7_7 | -
CYSTGL: Cystathionine g lyase | L-Cystathionine + H2O → 2-Oxobutanoate + L-Cysteine + Ammonium | cytosol | 4.4.1.1 | k141_27_3 or k141_63_29 | -
METB1: Metb1 (rev) | O Acetyl L homoserine + L-Cysteine ⇌ Acetate + L-Cystathionine + H+ | cytosol | 2.5.1.48 | k141_27_3 | -
HCYSS2 | Acetate + H+ + L-Homocysteine + Sulfite + Oxidized thioredoxin → O Acetyl L homoserine + Reduced thioredoxin + Thiosulfate | cytosol | - | k141_27_3 | -
AHSERL: O acetylhomoserine  thiol  lyase | O Acetyl L homoserine + Methanethiol → Acetate + H+ + L-Methionine | cytosol | 2.5.1.49 | k141_27_3 or (k141_18_11 and k141_63_29) | -
METGL: Methionine g lyase | H2O + L-Methionine → 2-Oxobutanoate + Methanethiol + Ammonium | cytosol | 4.4.1.11 | k141_27_3 | -
METOX1s: Methionine oxidation (spontaneous) | Hydrogen peroxide + L-Methionine → H2O + L-Methionine Sulfoxide | cytosol | - | none (spontaneous) | -
METSOXR1: L-methionine-S-oxide reductase | L-Methionine Sulfoxide + Reduced thioredoxin → H2O + L-Methionine + Oxidized thioredoxin | cytosol | 1.8.4.13, 1.8.4.14 | k141_27_111 or k141_29_13 or (k141_18_52 and k141_27_111) or (k141_18_52 and k141_86_45) or (k141_27_111 and k141_29_13) or (k141_29_13 and k141_86_45) | -
METOX2s: Methionine oxidation 2 (spontaneous) | Hydrogen peroxide + L-Methionine → H2O + L-methionine-R-sulfoxide | cytosol | - | none (spontaneous) | -
METSOXR2: L-methionine-R-sulfoxide reductase | L-methionine-R-sulfoxide + Reduced thioredoxin → H2O + L-Methionine + Oxidized thioredoxin | cytosol | 1.8.4.14 | k141_27_111 or k141_29_13 or (k141_18_52 and k141_27_111) or (k141_18_52 and k141_86_45) or (k141_27_111 and k141_29_13) or (k141_29_13 and k141_86_45) | -
MS_1 | L-Homocysteine + 5 Methyltetrahydropteroyltri L glutamate C25H36N8O12 ⇌ Tetrahydropteroyltri L glutamate C24H34N8O12 + L-Methionine | cytosol | - | k141_104_70 | -
AHSERL2: O acetylhomoserine  thiol  lyase | O Acetyl L homoserine + Hydrogen sulfide → Acetate + H+ + L-Homocysteine | cytosol | 2.5.1.49 | k141_27_3 or k141_63_29 | -
HCYSMT: Homocysteine S-methyltransferase | S-Adenosyl-L-methionine + L-Homocysteine → S-Adenosyl-L-homocysteine + H+ + L-Methionine | cytosol | 2.1.1.10 | k141_34_17 or k141_86_85 | -
METS: Methionine synthase | 5-Methyltetrahydrofolate + L-Homocysteine → H+ + L-Methionine + 5,6,7,8-Tetrahydrofolate | cytosol | 2.1.1.13 | k141_86_85 | -
SHSL2: O succinylhomoserine lyase  H2S | Hydrogen sulfide + O-Succinyl-L-homoserine ⇌ L-Homocysteine + Succinate + H+ | cytosol | 2.5.1.-, 2.5.1.48 | k141_27_3 or k141_63_29 | -
SHSL2r: O-succinylhomoserine lyase (H2S) | Hydrogen sulfide + O-Succinyl-L-homoserine ⇌ H+ + L-Homocysteine + Succinate | cytosol | 2.5.1.-, 2.5.1.48 | k141_27_3 | -
CYSTL: Cystathionine b-lyase | L-Cystathionine + H2O → L-Homocysteine + Ammonium + Pyruvate | cytosol | 4.4.1.8 | k141_27_3 or k141_28_112 or k141_58_6 | -
SHSL1: O-succinylhomoserine lyase (L-cysteine) | L-Cysteine + O-Succinyl-L-homoserine → L-Cystathionine + H+ + Succinate | cytosol | 2.5.1.48 | k141_27_3 or k141_63_29 | -
HSERTA: Homoserine O trans acetylase | Acetyl-CoA + L-Homoserine → O Acetyl L homoserine + CoA | cytosol | 2.3.1.31 | k141_27_3 or k141_30_13 | -
HSST: Homoserine O-succinyltransferase | L-Homoserine + Succinyl-CoA → CoA + O-Succinyl-L-homoserine | cytosol | 2.3.1.46 | k141_30_13 | -
SHSL4r: O succinylhomoserine lyase  elimination   reversible | H2O + O-Succinyl-L-homoserine → 2-Oxobutanoate + H+ + Ammonium + Succinate | cytosol | 2.5.1.48, 4.2.99.9 | k141_27_3 or k141_63_29 | -